Path2Models BMID000000142148: Isoquinoline alkaloid biosynthesis
Organism: Shewanella putrefaciens (strain 200)
2 reactions and 2 genes.
The model assigns no subsystems; reactions are grouped by the KEGG pathway of their KEGG reaction, so a group may be only a fragment of its pathway. Arrows are two-way because the pipeline did not curate directions.

reaction | equation | compartment | EC | gene rule | PMID
L-tyrosine:2-oxoglutarate aminotransferase | 2-oxoglutarate + L-tyrosine zwitterion ⇌ 3-(4-hydroxyphenyl)pyruvate + L-glutamate | intracellular | 2.6.1.1, 2.6.1.5, 2.6.1.57, 2.6.1.9 | Sput200_1830 or Sput200_2044 | -
L-Tyrosine:oxygen oxidoreductase (deaminating) | H(+) + H2O + dioxygen + L-tyrosine zwitterion ⇌ H(+) + NH4(+) + 3-(4-hydroxyphenyl)pyruvate + hydrogen peroxide | intracellular | 1.4.3.2 | Sput200_1830 or Sput200_2044 | -

Genes: Sput200_1830, Sput200_2044